AGORA2 Streptococcus thermophilus CNRZ1066: Vitamin B12 metabolism
Organism: Streptococcus thermophilus CNRZ1066
11 reactions and 1 gene.

1. adenosylcobyric acid synthase (glutamine-hydrolysing), EC 6.3.5.10
   Adenosyl cobyrinate diamide + 4 ATP + 4 L-glutamine + 4 H2O → adenosyl-cobyric acid + 4 ADP + 4 L-glutamate + 4 H+ + 4 phosphate  (cytosol)
   Genes: 299768.6.1243.peg

2. Cobinamide adenyltransferase, EC 2.5.1.17
   ATP + Cobinamide + H+ ⇌ Adenosyl cobinamide + triphosphate(5-)  (cytosol)

3. Adenosyl cobinamide kinase, EC 2.7.1.156
   Adenosyl cobinamide + ATP → Adenosyl cobinamide phosphate + ADP + H+  (cytosol)

4. Adenosyl cobinamide phosphate guanyltransferase, EC 2.7.1.156
   Adenosyl cobinamide phosphate + GTP + H+ → Adenosine-GDP-cobinamide + Diphosphate  (cytosol)

5. Adenosylcobalamin 5-phosphate synthase, EC 3.1.3.73
   Adenosine-GDP-cobinamide + N1-(alpha-D-ribosyl)-5,6-dimethylbenzimidazole → Adenosylcobalamin + GMP + H+  (cytosol)

6. Oxygen Independent coproporphyrinogen-III oxidase, EC 1.3.99.22
   2 S-Adenosyl-L-methionine + Coproporphyrinogen III → 2 CO2 + 2 5-Deoxyadenosine + 2 L-methionine + Protoporphyrinogen IX  (cytosol)

7. protoporphyrinogen oxidase (anaerobic), EC 1.3.3.4
   3 Fumarate + Protoporphyrinogen IX → Protoporphyrin + 3 Succinate  (cytosol)

8. alpha-ribazole 5-phosphate phosphatase, EC 3.1.3.-
   N1-(5-Phospho-alpha-D-ribosyl)-5,6-dimethylbenzimidazole + H2O → phosphate + N1-(alpha-D-ribosyl)-5,6-dimethylbenzimidazole  (cytosol)

9. uroporphyrinogen methyltransferase, EC 2.1.1.107
   2 S-Adenosyl-L-methionine + Uroporphyrinogen III → 2 S-Adenosyl-L-homocysteine + dihydrosirohydrochlorin + H+  (cytosol)

10. sirohydrochlorin dehydrogenase (NAD), EC 1.3.1.76, 2.1.1.107
   dihydrosirohydrochlorin + NAD+ → H+ + NADH + sirohydrochlorin  (cytosol)

11. sirohydrochlorin ferrochelatase, EC 2.1.1.107, 1.3.1.76, 4.99.1.4
   Fe2+ + sirohydrochlorin → 3 H+ + Siroheme  (cytosol)